Arginine and proline metabolism in Veillonella parvula Te3 DSM 2008
Subsystem of AGORA2 Veillonella parvula Te3 DSM 2008, a genome-scale metabolic model of Veillonella parvula Te3 DSM 2008, version 2.01. It holds 19 reactions and 16 genes.

- 5-Deoxyadenosine + H2O → 5-deoxyribose + Adenine in the cytosol. 5-deoxyadenosine nuclosidase, no gene assigned.
- N(2)-acetyl-L-ornithine + 2-Oxoglutarate ⇌ 2-acetamido-5-oxopentanoate + L-glutamate in the cytosol. acetylornithine transaminase (EC 2.6.1.11), encoded by 479436.6.1279_7.peg.
- ATP + L-glutamate → ADP + L-Glutamate 5-phosphate in the cytosol. glutamate 5-kinase (EC 2.7.2.11), encoded by 479436.6.792.peg.
- N(2)-acetyl-L-ornithine + L-glutamate ⇌ N-acetyl-L-glutamate(2-) + Ornithine in the cytosol. ornithine transacetylase (EC 2.3.1.35), encoded by 479436.6.1244_17.peg.
- S-Adenosyl-L-methionine + H+ ⇌ S-Adenosylmethioninamine + CO2 in the cytosol. Adenosylmethionine Decarboxylase (EC 4.1.1.50), encoded by 479436.15.peg.436.
- Allophanate + H2O + 3 H+ → 2 CO2 + 2 Ammonium in the cytosol. allophanate hydrolase (EC 3.5.1.54), encoded by 479436.15.peg.460 and 479436.15.peg.461.
- 4-Guanidinobutanamide + H2O → 4-Guanidinobutanoate + Ammonium in the cytosol. amidase (EC 3.5.1.4), encoded by 479436.15.peg.387.
- H2O + 2-Phenylacetamide → Ammonium + phenylacetate in the cytosol. amidase (EC 3.5.1.4), encoded by 479436.15.peg.387.
- Acetamide + H2O → Acetate + Ammonium in the cytosol. amidase (EC 3.5.1.4), encoded by 479436.15.peg.387.
- Acrylamide + H2O → acrylate + Ammonium in the cytosol. amidase (EC 3.5.1.4), encoded by 479436.15.peg.387.
- L-arginine + H+ → agmatinium(2+) + CO2 in the cytosol. arginine decarboxylase (EC 4.1.1.19), encoded by 479436.15.peg.607.
- ATP + CO2 + Ammonium → ADP + Carbamoyl phosphate + 2 H+ in the cytosol. Carbamate kinase, encoded by 479436.15.peg.1261.
- N(2)-acetyl-L-ornithine + Carbamoyl phosphate → N-Acetyl-L-citrulline + phosphate in the cytosol. N-acetylornithine carbamoyltransferase (EC 2.1.3.9), encoded by 479436.15.peg.1262 or 479436.15.peg.1301.
- 2-Oxoglutarate + erythro-4-hydroxy-L-glutamate(1-) → 4-hydroxy-2-oxoglutarate(2-) + L-glutamate in the cytosol. L-Erythro-4-Hydroxyglutamate:2-Oxoglutarate Aminotransferase (EC 2.6.1.1), encoded by 479436.15.peg.74 or 479436.15.peg.1098.
- 5-Methylthioadenosine + H2O → 5-Methylthio-D-ribose + Adenine in the cytosol. methylthioadenosine nucleosidase (EC 3.2.2.16), no gene assigned.
- 5-Methylthioadenosine + phosphate → 5-Methylthio-5-deoxy-D-ribose 1-phosphate + Adenine in the cytosol. 5-Methylthioadenosine Phosphorylase (EC 2.4.2.28), encoded by 479436.15.peg.942.
- 5-Methylthio-5-deoxy-D-ribose 1-phosphate ⇌ 5-Methylthio-5-deoxy-D-ribulose 1-phosphate in the cytosol. 5-Methylthioribose-1-Phosphate Isomerase (EC 5.3.1.23), encoded by 479436.15.peg.941.
- NADP+ + L-proline ⇌ 1-Pyrroline-5-carboxylate + 2 H+ + NADPH in the cytosol. L-ProlineNADP+ 5-oxidoreductase (EC 1.5.1.2), encoded by 479436.15.peg.1418.
- NAD+ + L-proline → 1-Pyrroline-5-carboxylate + 2 H+ + NADH in the cytosol. L-ProlineNAD+ 5-Oxidoreductase (EC 1.5.1.2, 1.5.99.8), encoded by 479436.15.peg.1418.